Phenylalanine, tyrosine and tryptophan biosynthesis in Haemophilus influenzae 2019
Subsystem of 1232659.5 (emmamglass/Bacterial_Pathogens_GENRE_Database), a genome-scale metabolic model of Haemophilus influenzae 2019. It holds 18 reactions and 20 genes.
The model file names no subsystems; reactions are grouped by the subsystem or pathway that their identifiers have in BiGG, VMH, KEGG or MetaCyc, so a group may be only a fragment of its pathway.
Gene identifiers with a prefix, such as hip:CGSHiEE_08920, appear to be sequence matches in KEGG and can belong to other species.

1. Shikimate 5-Dehydrogenase, EC 1.1.1.25, 1.1.1.282
   Shikimate + NADP <-> 3-Dehydroshikimate + NADPH + H+  (cytosol)
   Genes: hip:CGSHiEE_08920 or hie:R2846_0393

2. 3-DEHYDROQUINATE-DEHYDRATASE-RXN, EC 4.2.1.10
   5-Dehydroquinate <-> H2O + 3-Dehydroshikimate  (cytosol)
   Genes: hiq:CGSHiGG_08430

3. L-Arogenate hydro-lyase (decarboxylating), EC 4.2.1.51, 4.2.1.91
   Pretyrosine + H+ -> H2O + CO2 + L-Phenylalanine  (cytosol)
   Genes: haeg:NCTC8502_01269 or pgb:H744_1c1050 or acio:EAG14_12045

4. ATP:shikimate 3-phosphotransferase, EC 2.7.1.71
   ATP + Shikimate <-> 3-phosphoshikimate + ADP + H+  (cytosol)
   Genes: hit:NTHI0305

5. 3-Phosphoshikimate 1-Carboxyvinyltransferase, EC 2.5.1.19
   Phosphoenolpyruvate + 3-phosphoshikimate -> Phosphate + 5-O--1-Carboxyvinyl-3-phosphoshikimate  (cytosol)
   Genes: hiw:NTHI477_00069

6. Chorismate Synthase, EC 4.2.3.5
   5-O--1-Carboxyvinyl-3-phosphoshikimate -> Phosphate + Chorismate  (cytosol)
   Genes: clap:NCTC11466_01257 or hik:HifGL_000880

7. Chorismate Mutase, EC 5.4.99.5
   Chorismate -> Prephenate  (cytosol)
   Genes: haeg:NCTC8502_01269 or hit:NTHI1833

8. Prephenate Dehydratase, EC 4.2.1.51, 4.2.1.91
   Prephenate + H+ -> Phenylpyruvate + H2O + CO2  (cytosol)
   Genes: haeg:NCTC8502_01269 or pgb:H744_1c1050 or acio:EAG14_12045

9. Prephenate Dehydrogenase, EC 1.3.1.12
   NAD + Prephenate -> p-hydroxyphenylpyruvate + NADH + CO2  (cytosol)
   Genes: hit:NTHI1833

10. ANS, EC 4.1.3.27
   L-Glutamine + Chorismate -> Anthranilate + Pyruvate + L-Glutamate + H+  (cytosol)
   Genes: hip:CGSHiEE_04490 or hip:CGSHiEE_04495

11. ANPRT, EC 2.4.2.18
   Anthranilate + PRPP -> PPi + H+ + N-5-phosphoribosyl-anthranilate  (cytosol)
   Genes: hit:NTHI1764 or daa:AKL17_1428

12. Pra Isomerase, EC 5.3.1.24
   N-5-phosphoribosyl-anthranilate <-> 1-(2-carboxyphenylamino)-1-deoxyribulose 5-phosphate  (cytosol)
   Genes: hit:NTHI1763

13. 1-(2-Carboxyphenylamino)-1-deoxy-D-ribulose-5-phosphate, EC 4.1.1.48
   1-(2-carboxyphenylamino)-1-deoxyribulose 5-phosphate + H+ -> Indoleglycerol phosphate + H2O + CO2  (cytosol)
   Genes: hit:NTHI1763

14. (1S,2R)-1-C-(Indol-3-Yl)Glycerol 3-Phosphate D-Glyceraldehyde-3-Phosphate-Lyase, EC 4.1.2.8, 4.2.1.20
   Indoleglycerol phosphate <-> Glyceraldehyde3-phosphate + indol  (cytosol)
   Genes: hih:NF38_07030 or hit:NTHI1701

15. L-Serine hydro-lyase (adding indoleglycerol-phosphate), EC 4.2.1.122, 4.2.1.20
   L-Serine + indol -> H2O + L-Tryptophan  (cytosol)
   Genes: hih:NF38_07030 or hit:NTHI1701

16. Chorismate Pyruvate-Lyase (Amino-Accepting; Anthranilate-Forming), EC 4.1.3.27
   NH3 + Chorismate -> H2O + Pyruvate + H+ + Anthranilate  (cytosol)
   Genes: hip:CGSHiEE_04490 or hip:CGSHiEE_04495

17. Dahpsyn-Rxn.N, EC 2.5.1.54, 4.1.2.15
   H2O + Phosphoenolpyruvate + D-Erythrose4-phosphate -> DAHP + Phosphate  (cytosol)
   Genes: hit:NTHI1587

18. 3-Dehydroquinate-Synthase-Rxn.D, EC 4.2.3.4
   DAHP -> 5-Dehydroquinate + Phosphate  (cytosol)
   Genes: hiw:NTHI477_01240

Genes: hip:CGSHiEE_08920, hie:R2846_0393, haeg:NCTC8502_01269, pgb:H744_1c1050, acio:EAG14_12045, hit:NTHI1833, hit:NTHI1763, hit:NTHI0305, clap:NCTC11466_01257, hik:HifGL_000880, hit:NTHI1587, hip:CGSHiEE_04490, hip:CGSHiEE_04495, hih:NF38_07030, hit:NTHI1701, hit:NTHI1764, daa:AKL17_1428, hiw:NTHI477_01240, hiq:CGSHiGG_08430, hiw:NTHI477_00069